Ubiquinone and other terpenoid-quinone biosynthesis in Paenibacillus bovis
Subsystem of KBase model GCF_001421015.1, a genome-scale metabolic model of Paenibacillus bovis. It holds 12 reactions and 12 genes.
The model file names no subsystems; reactions are grouped by the subsystem or pathway that their identifiers have in BiGG, VMH, KEGG or MetaCyc, so a group may be only a fragment of its pathway.

1. L-Tyrosine:2-oxoglutarate aminotransferase, EC 2.6.1.1, 2.6.1.5, 2.6.1.57
   2-Oxoglutarate + L-Tyrosine ⇌ L-Glutamate + p-hydroxyphenylpyruvate  (cytosol)
   Genes: (AR543_RS00795 and AR543_RS05580 and AR543_RS09275 and AR543_RS01350 and AR543_RS13200 and AR543_RS15885 and AR543_RS20390 and AR543_RS20400 and AR543_RS06335) or AR543_RS16460

2. Chorismate hydroxymutase, EC 5.4.4.2, 5.4.99.6
   Chorismate ⇌ Isochorismate  (cytosol)
   Genes: AR543_RS20120

3. (1R,6R)-6-hydroxy-2-succinylcyclohexa-2,4-diene-1-carboxylate hydrolyase (2-succinylbenzoate-forming), EC 4.2.1.113
   SHCHC → H2O + Succinylbenzoate  (cytosol)

4. O-Succinylbenzoate:CoA ligase (AMP-forming), EC 6.2.1.26
   ATP + CoA + Succinylbenzoate → PPi + AMP + H+ + Succinylbenzoyl-CoA  (cytosol)

5. O-Succinylbenzoyl-CoA 1,4-dihydroxy-2-naphthoate-lyase, EC 4.1.3.36
   Succinylbenzoyl-CoA → CoA + 1-4-Dihydroxy-2-naphthoate  (cytosol)

6. S-adenosyl-L-methionine:3-(all-trans-octaprenyl)benzene-1,2-diol 2-O-methyltransferase, EC 2.1.1.222
   S-Adenosyl-L-methionine + 2-Octaprenyl-6-hydroxyphenol → S-Adenosyl-homocysteine + H+ + 2-Octaprenyl-6-methoxyphenol  (cytosol)

7. rxn03397_c0, EC 2.1.1.201
   S-Adenosyl-L-methionine + 2-Octaprenyl-6-methoxy-1,4-benzoquinone → S-Adenosyl-homocysteine + H+ + 2-Octaprenyl-3-methyl-6-methoxy-1,4-benzoquinone  (cytosol)

8. 2-Octaprenyl-3-methyl-6-methoxy-1,4-benzoquinone ,NADPH2:oxygen oxidoreductase, EC 1.14.13.-
   NADPH + O2 + H+ + 2-Octaprenyl-3-methyl-6-methoxy-1,4-benzoquinone → H2O + NADP + 2-Octaprenyl-3-methyl-5-hydroxy-6-methoxy-1,4-benzoquinone  (cytosol)

9. 3-demethylubiquinone-9 3-o-methyltransferase, EC 2.1.1.64
   S-Adenosyl-L-methionine + 2-Octaprenyl-3-methyl-5-hydroxy-6-methoxy-1,4-benzoquinone → S-Adenosyl-homocysteine + H+ + Ubiquinone-8  (cytosol)

10. chorismate pyruvate-lyase (4-hydroxybenzoate-forming), EC 4.1.3.40
   Chorismate → Pyruvate + 4-Hydroxybenzoate  (cytosol)

11. all-trans-octaprenyl-diphosphate:4-hydroxybenzoate 3-octaprenyltransferase, EC 2.5.1.-, 2.5.1.39
   4-Hydroxybenzoate + Farnesylfarnesylgeraniol → PPi + H+ + 3-Octaprenyl-4-hydroxybenzoate  (cytosol)

12. 3-octaprenyl-4-hydroxybenzoate carboxy-lyase, EC 4.1.1.-
   H+ + 3-Octaprenyl-4-hydroxybenzoate → CO2 + 2-Octaprenylphenol  (cytosol)
   Genes: AR543_RS00365

Genes: AR543_RS00795, AR543_RS05580, AR543_RS09275, AR543_RS01350, AR543_RS13200, AR543_RS15885, AR543_RS20390, AR543_RS20400, AR543_RS06335, AR543_RS16460, AR543_RS00365, AR543_RS20120